A KEGG organism pathway
Organism: Helicobacter pylori G27 (Prokaryotes > Bacteria > Campylobacterota > Helicobacter)
Derived from the reference map by orthology, which does not show that the pathway is active here.

Reactions:
Taurine => 5-L-Glutamyl-taurine. (5-L-Glutamyl)-peptide + Taurine <=> Peptide + 5-L-Glutamyl-taurine (R01687, EC 2.3.2.2). Catalysed by gamma-glutamyltranspeptidase / glutathione hydrolase: HPG27_1063.
L-Alanine <=> Pyruvate. L-Alanine + NAD+ + H2O <=> Pyruvate + Ammonia + NADH + H+ (R00396, EC 1.4.1.1). Catalysed by alanine dehydrogenase: HPG27_1461.

This pathway is Taurine and hypotaurine metabolism - Helicobacter pylori G27.
KEGG pathway hpg00430
Class: Metabolism > Metabolism of other amino acids
